Lactobacillus paracollinoides strain TMW 1.1995 (Tjmoutinho/Lactobacillus): genome-scale metabolic model of Secundilactobacillus paracollinoides
File 240427.21.xml in the GitHub repository Tjmoutinho/Lactobacillus.

The model has 1309 reactions, 1375 metabolites and 731 genes. Metabolites by compartment: cytosol 1275, extracellular 100.
The model file names no subsystems; reactions are grouped by the subsystem or pathway that their identifiers have in BiGG, VMH, KEGG or MetaCyc, so a group may be only a fragment of its pathway.

Subsystems (reactions, genes):
- Reactions with no subsystem: 376, 254
- Transport: 108, 112
- Exchange and demand reactions: 101, 0
- Purine metabolism: 50, 46
- Pyrimidine metabolism: 43, 42
- Porphyrin and chlorophyll metabolism: 31, 16
- Fatty acid biosynthesis: 26, 7
- Arginine and proline metabolism: 25, 24
- Glycine, serine and threonine metabolism: 23, 43
- Glycolysis / Gluconeogenesis: 21, 42
- Pentose phosphate pathway: 20, 28
- Cysteine and methionine metabolism: 17, 22
- Galactose metabolism: 15, 13
- Alanine, aspartate and glutamate metabolism: 14, 26
- Folate biosynthesis: 13, 10
- Fatty acid elongation: 13, 6
- Histidine metabolism: 13, 14
- Phenylalanine, tyrosine and tryptophan biosynthesis: 13, 19
- Amino sugar and nucleotide sugar metabolism: 13, 11
- Ubiquinone and other terpenoid-quinone biosynthesis: 13, 16
- Pantothenate and CoA biosynthesis: 12, 11
- Glyoxylate and dicarboxylate metabolism: 12, 12
- Nicotinate and nicotinamide metabolism: 12, 15
- Pentose and glucuronate interconversions: 11, 27
- One carbon pool by folate: 11, 8
- Pyruvate metabolism: 11, 18
- Terpenoid backbone biosynthesis: 10, 9
- Glycerophospholipid metabolism: 9, 11
- Vitamin B6 metabolism: 9, 6
- Valine, leucine and isoleucine biosynthesis: 9, 7
- Starch and sucrose metabolism: 8, 15
- Propanoate metabolism: 8, 14
- Primary bile acid biosynthesis: 8, 10
- Riboflavin metabolism: 8, 7
- Peptidoglycan biosynthesis: 7, 5
- Lysine biosynthesis: 7, 4
- Thiamine metabolism: 7, 8
- Naphthalene degradation: 7, 10
- Benzoate degradation: 6, 8
- Citrate cycle (TCA cycle): 6, 5
- Phenylalanine metabolism: 6, 9
- Anthocyanin biosynthesis: 6, 1
- Valine, leucine and isoleucine degradation: 6, 8
- Glycerolipid metabolism: 5, 15
- Butanoate metabolism: 5, 4
- Glutathione metabolism: 4, 5
- Ether lipid metabolism: 4, 2
- Methane metabolism: 4, 6
- Phenylpropanoid biosynthesis: 4, 1
- beta-Alanine metabolism: 4, 6
- Fructose and mannose metabolism: 4, 5
- Streptomycin biosynthesis: 4, 5
- Atrazine degradation: 4, 3
- Geraniol degradation: 4, 6
- Retinol metabolism: 4, 10
- D-Glutamine and D-glutamate metabolism: 4, 5
- Lysine degradation: 4, 3
- Limonene and pinene degradation: 3, 2
- alpha-Linolenic acid metabolism: 3, 5
- Taurine and hypotaurine metabolism: 3, 7
- Inositol phosphate metabolism: 3, 2
- Fatty Acid Degradation: 3, 15
- Tyrosine metabolism: 3, 13
- superpathway of chorismate metabolism: 3, 2
- Polycyclic aromatic hydrocarbon degradation: 3, 2
- Drug metabolism - cytochrome P450: 3, 9
- Carbon fixation in photosynthetic organisms: 3, 5
- Tryptophan metabolism: 3, 2
- Xylene degradation: 3, 2
- Phosphonate and phosphinate metabolism: 2, 3
- Ascorbate and aldarate metabolism: 2, 2
- Steroid biosynthesis: 2, 1
- Sphingolipid metabolism: 2, 2
- Aminobenzoate degradation: 2, 2
- Chloroalkane and chloroalkene degradation: 2, 9
- adenosylcobalamin biosynthesis II (aerobic): 2, 1
- D-Alanine metabolism: 2, 2
- Carotenoid biosynthesis: 2, 2
- Zeatin biosynthesis: 2, 1
- long-chain fatty acid activation: 2, 1
- Drug metabolism - other enzymes: 2, 3
- S-adenosyl-L-methionine cycle I: 1, 2
- superpathway of purines degradation in plants: 1, 1
- homospermidine biosynthesis: 1, 1
- Ethylbenzene degradation: 1, 1
- (aminomethyl)phosphonate degradation: 1, 1
- Tropane, piperidine and pyridine alkaloid biosynthesis: 1, 1
- iron reduction and absorption: 1, 1
- 2-deoxy-D-glucose 6-phosphate degradation: 1, 2
- pyruvate fermentation to opines: 1, 1
- L-proline biosynthesis II (from arginine): 1, 1
- poly(ribitol phosphate) wall teichoic acid biosynthesis I (B. subtilis): 1, 1
- fructan biosynthesis: 1, 2
- glycerol degradation I: 1, 5
- citrate lyase activation: 1, 1
- Clavulanic acid biosynthesis: 1, 2
- acetyl-CoA fermentation to butanoate II: 1, 4
- Synthesis and degradation of ketone bodies: 1, 1
- 1,3-propanediol biosynthesis (engineered): 1, 2
- Lipoic acid metabolism: 1, 3
- DDT degradation: 1, 1
- Selenocompound metabolism: 1, 2
- Flavone and flavonol biosynthesis: 1, 1
- rubber biosynthesis: 1, 1
- Nitrogen metabolism: 1, 1
- Biotin metabolism: 1, 1
- sophoraflavanone G biosynthesis: 1, 1
- heterolactic fermentation: 1, 2
- ATP biosynthesis: 1, 5
- Dioxin degradation: 1, 1
- Lipopolysaccharide biosynthesis: 1, 1
- superpathway of methylglyoxal degradation: 1, 4
- dibenzothiophene desulfurization: 1, 2
- Toluene degradation: 1, 5
- Cyanoamino acid metabolism: 1, 1
- Metabolism of xenobiotics by cytochrome P450: 1, 9
- Glycosphingolipid biosynthesis - ganglio series: 1, 1
- L-methionine salvage from L-homocysteine: 1, 2
- L-lysine biosynthesis V: 1, 1
- Sesquiterpenoid and triterpenoid biosynthesis: 1, 1
- Styrene degradation: 1, 1
- C5-Branched dibasic acid metabolism: 1, 1
- sedoheptulose bisphosphate bypass: 1, 2
- pentose phosphate pathway (oxidative branch) I: 1, 1
- superpathway of pentose and pentitol degradation: 1, 1
- L-isoleucine degradation I: 1, 0
- enterobacterial common antigen biosynthesis: 1, 0
- L-leucine degradation I: 1, 0

Biomass reaction GramPositiveBiomass auto biomass: 41.2914 ATP + 0.00793966 NAD + 0.00793966 NADP + 0.00793966 CoA + 0.00793966 FAD + 0.00793966 Pyridoxal phosphate + 0.00793966 S-Adenosyl-L-methionine + 0.261005 L-Glutamate + 0.00793966 Heme + 0.00793966 Mn2+ + 0.409331 Glycine + 0.00793966 Zn2+ + 0.267561 L-Alanine + 0.0424026 GTP + 0.323695 L-Lysine + 0.148326 L-Aspartate + 0.00793966 GSH + 0.00793966 Sulfate + 0.193398 L-Arginine + 0.0261242 CTP + 0.261005 L-Glutamine + 0.216753 L-Serine + 0.00793966 TPP + 0.00793966 Cu2+ + 0.113498 L-Methionine + 0.0282247 UTP + 0.00793966 Ca2+ + 0.0544956 L-Tryptophan + 0.176189 L-Phenylalanine + 41.257 H+ + 0.11104 L-Tyrosine + 0.056954 L-Cysteine + 0.00793966 Tetrahydrofolate + 0.00793966 Cl- + 0.34746 L-Leucine + 0.0143455 dATP + 0.00793966 Putrescine + 0.0819482 L-Histidine + 0.161028 L-Proline + 0.148326 L-Asparagine + 0.00793966 Co2+ + 0.307716 L-Valine + 0.186842 L-Threonine + 0.00793966 Calomide + 0.00793966 10-Formyltetrahydrofolate + 0.00793966 K+ + 0.00793966 Riboflavin + 0.0125288 dGTP + 0.00793966 Mg + 0.00793966 Spermidine + 0.270429 L-Isoleucine + 0.00793966 5-Methyltetrahydrofolate + 0.0125288 dCTP + 0.0143455 TTP + 0.00793966 Siroheme + 0.00180606 Bactoprenyl diphosphate + 0.00793966 Fe2+ + 0.00793966 fe3 + 0.00180606 tcam + 0.00793966 ACP + 0.00793966 2-Demethylmenaquinone 8 + 0.00793966 Menaquinone 8 + 0.00858713 phosphatidylethanolamine dioctadecanoyl + 0.00858713 Phosphatidylglycerol dioctadecanoyl + 0.00793966 Ubiquinone-8 + 0.00180606 Peptidoglycan polymer (n subunits) + 0.00180606 glycerol teichoic acid (n=45), linked, unsubstituted + 0.00180606 glycerol teichoic acid (n=45), linked, D-ala substituted + 0.00180606 glycerol teichoic acid (n=45), linked, glucose substituted + 0.00858713 Diisoheptadecanoylphosphatidylethanolamine + 0.00858713 Dianteisoheptadecanoylphosphatidylethanolamine + 0.00858713 Diisoheptadecanoylphosphatidylglycerol + 0.00858713 Dianteisoheptadecanoylphosphatidylglycerol + 0.00180606 Stearoyllipoteichoic acid (n=24), linked, unsubstituted + 0.00180606 Isoheptadecanoyllipoteichoic acid (n=24), linked, unsubstituted + 0.00180606 Anteisoheptadecanoyllipoteichoic acid (n=24), linked, unsubstituted + 0.00180606 Stearoyllipoteichoic acid (n=24), linked, glucose substituted + 0.00180606 Isoheptadecanoyllipoteichoic acid (n=24), linked, glucose substituted + 0.00180606 Anteisoheptadecanoyllipoteichoic acid (n=24), linked, glucose substituted + 0.00180606 Stearoyllipoteichoic acid (n=24), linked, N-acetyl-D-glucosamine + 0.00180606 Isoheptadecanoyllipoteichoic acid (n=24), linked, N-acetyl-D-glucosamine + 0.00180606 Anteisoheptadecanoyllipoteichoic acid (n=24), linked, N-acetyl-D-glucosamine + 0.00180606 Stearoyllipoteichoic acid (n=24), linked, D-alanine substituted + 0.00180606 Isoheptadecanoyllipoteichoic acid (n=24), linked, D-alanine substituted + 0.00180606 Anteisoheptadecanoyllipoteichoic acid (n=24), linked, D-alanine substituted + 0.00858713 Stearoylcardiolipin (B. subtilis) + 0.00858713 Isoheptadecanoylcardiolipin (B. subtilis) + 0.00858713 Anteisoheptadecanoylcardiolipin (B. subtilis) + Protein biosynthesis + DNA replication + RNA transcription => 45.354 H2O + 41.257 ADP + 41.2491 Phosphate + 0.184895 PPi + 0.00793966 Dimethylbenzimidazole + 0.00793966 Cobinamide + Biomass + 0.00793966 apo-ACP + 0.00722423 Peptidoglycan polymer (n-1 subunits)